The Consensus Genome-Scale Metabolic Model of Kluyveromyces marxianus (LabFisUFV/KmarxianusEthanol): Propanoate metabolism
Organism: Kluyveromyces marxianus
6 reactions and 9 genes.

1. (2S,3R)-3-hydroxybutane-1,2,3-tricarboxylate pyruvate-lyase (succinate-forming), EC 4.1.3.30
   (2S,3R)-3-hydroxybutane-1,2,3-tricarboxylic acid <-> pyruvate + succinate  (mitochondrion)
   Genes: ICL1 [KLMA_70179] or ICL2 [KLMA_70429]

2. propanoyl-CoA:oxaloacetate C-propanoyltransferase (thioester-hydrolysing, 1-carboxyethyl-forming);, EC 2.3.3.5
   2-methylcitrate + CoA + H+ <-> H2O + oxaloacetate + propionyl-CoA  (cytoplasm)
   Genes: CIT1 [KLMA_20105] or CIT3 [KLMA_70444]

3. Propionyladenylate:CoA propionyltransferase, EC 6.2.1.1, 6.2.1.17
   CoA + propionyladenylate <-> AMP + H+ + propionyl-CoA  (cytoplasm)
   Genes: ACS1 [KLMA_30602] or ACS2 [KLMA_50533]

4. ATP:propanoate adenyltransferase, EC 6.2.1.1, 6.2.1.17
   ATP + propanoate <-> diphosphate + propionyladenylate  (cytoplasm)
   Genes: ACS1 [KLMA_30602] or ACS2 [KLMA_50533]

5. 2-Hydroxybutane-1,2,3-tricarboxylate hydro-lyase, EC 4.2.1.79
   2-methylcitrate + 3 H+ -> (Z)-but-2-ene-1,2,3-tricarboxylate + H2O  (mitochondrion)
   Genes: PDH1 [KLMA_70443]

6. (2S,3R)-3-Hydroxybutane-1,2,3-tricarboxylate hydro-lyase, EC 4.2.1.99
   (2S,3R)-3-hydroxybutane-1,2,3-tricarboxylic acid + 3 H+ <-> (Z)-but-2-ene-1,2,3-tricarboxylate + H2O  (mitochondrion)
   Genes: ACO2a [KLMA_10153] or ACO2b [KLMA_30312]

Genes: ICL1, ICL2, ACS1, ACS2, CIT1, CIT3, PDH1, ACO2a, ACO2b